# Cardiolipin Biosynthesis CL(18:0/22:5(4Z,7Z,10Z,13Z,16Z)/20:5(5Z,8Z,11Z,14Z,17Z)/16:0) (SMP0651314)

Organism: Rattus norvegicus
Category: Metabolite Pathway / Metabolic
Propagated by homology from S

## Description
Cardiolipin (CL) is an important component of the inner mitochondrial membrane where it constitutes about 20% of the total lipid composition. It is essential for the optimal function of numerous enzymes that are involved in mitochondrial energy metabolism (Wikipedia). Cardiolipin biosynthesis occurs mainly in the mitochondria, but there also exists an alternative synthesis route for CDP-diacylglycerol that takes place in the endoplasmic reticulum. This second route may supplement this pathway. All membrane-localized enzymes are coloured dark green in the image. First, dihydroxyacetone phosphate (or glycerone phosphate) from glycolysis is used by the cytosolic enzyme glycerol-3-phosphate dehydrogenase [NAD(+)] to synthesize sn-glycerol 3-phosphate. Second, the mitochondrial outer membrane enzyme glycerol-3-phosphate acyltransferase esterifies an acyl-group to the sn-1 position of sn-glycerol 3-phosphate to form 1-acyl-sn-glycerol 3-phosphate (lysophosphatidic acid or LPA). Third, the enzyme 1-acyl-sn-glycerol-3-phosphate acyltransferase converts LPA into phosphatidic acid (PA or 1,2-diacyl-sn-glycerol 3-phosphate) by esterifying an acyl-group to the sn-2 position of the glycerol backbone. PA is then transferred to the inner mitochondrial membrane to continue cardiolipin synthesis. Fourth, magnesium-dependent phosphatidate cytidylyltransferase catalyzes the conversion of PA into CDP-diacylglycerol. Fifth, CDP-diacylglycerol--glycerol-3-phosphate 3-phosphatidyltransferase synthesizes phosphatidylglycerophosphate (PGP). Sixth, phosphatidylglycerophosphatase and protein-tyrosine phosphatase dephosphorylates PGP to form phosphatidylglycerol (PG). Last, cardiolipin synthase catalyzes the synthesis of cardiolipin by transferring a phosphatidyl group from a second CDP-diacylglycerol to PG. It requires a divalent metal cation cofactor.

## References
PMID 15057822, PMID 22673903, PMID 15489334, PMID 15632090